A KEGG organism pathway
Organism: Acetobacter pasteurianus IFO 3283-01 (Prokaryotes > Bacteria > Alphaproteobacteria > Acetobacter)
Genes are placed on KEGG's reference pathway by orthology. The organism may not use every step.

[Reaction sequence 1]
(1) D-Fructose 6-phosphate => D-Glucosamine 6-phosphate. L-Glutamine + D-Fructose 6-phosphate <=> L-Glutamate + D-Glucosamine 6-phosphate (R00768, EC 2.6.1.16). Catalysed by glutamine---fructose-6-phosphate transaminase (isomerizing): APA01_16160.
(2) D-Glucosamine 6-phosphate => alpha-D-Glucosamine 1-phosphate. alpha-D-Glucosamine 1-phosphate <=> D-Glucosamine 6-phosphate (R02060, EC 5.4.2.10). Catalysed by phosphoglucosamine mutase: APA01_26140.
(3) alpha-D-Glucosamine 1-phosphate => N-Acetyl-alpha-D-glucosamine 1-phosphate. Acetyl-CoA + alpha-D-Glucosamine 1-phosphate <=> CoA + N-Acetyl-alpha-D-glucosamine 1-phosphate (R05332, EC 2.3.1.157). Catalysed by bifunctional UDP-N-acetylglucosamine pyrophosphorylase / glucosamine-1-phosphate N-acetyltransferase: APA01_16150.
(4) N-Acetyl-alpha-D-glucosamine 1-phosphate => UDP-N-acetyl-alpha-D-glucosamine. UTP + N-Acetyl-alpha-D-glucosamine 1-phosphate <=> Diphosphate + UDP-N-acetyl-alpha-D-glucosamine (R00416, EC 2.7.7.23). Catalysed by bifunctional UDP-N-acetylglucosamine pyrophosphorylase / glucosamine-1-phosphate N-acetyltransferase: APA01_16150.
(5) UDP-N-acetyl-alpha-D-glucosamine => UDP-N-acetyl-3-(1-carboxyvinyl)-D-glucosamine. Phosphoenolpyruvate + UDP-N-acetyl-alpha-D-glucosamine <=> UDP-N-acetyl-3-(1-carboxyvinyl)-D-glucosamine + Orthophosphate (R00660, EC 2.5.1.7). Catalysed by UDP-N-acetylglucosamine 1-carboxyvinyltransferase: APA01_03880.
(6) UDP-N-acetyl-3-(1-carboxyvinyl)-D-glucosamine => UDP-N-acetylmuramate. UDP-N-acetylmuramate + NAD+ <=> UDP-N-acetyl-3-(1-carboxyvinyl)-D-glucosamine + NADH + H+ (R03191, EC 1.3.1.98). Catalysed by UDP-N-acetylmuramate dehydrogenase: APA01_19010. Alternatively: UDP-N-acetylmuramate + NADP+ <=> UDP-N-acetyl-3-(1-carboxyvinyl)-D-glucosamine + NADPH + H+ (R03192, EC 1.3.1.98). Catalysed by UDP-N-acetylmuramate dehydrogenase: APA01_19010.

[Reaction sequence 2]
(1) D-Glucose 1-phosphate => dTDP-glucose. dTTP + D-Glucose 1-phosphate <=> Diphosphate + dTDP-glucose (R02328, EC 2.7.7.24). Catalysed by glucose-1-phosphate thymidylyltransferase: APA01_18070, APA01_25910.
(2) dTDP-glucose => dTDP-4-oxo-6-deoxy-D-glucose. dTDP-glucose <=> dTDP-4-oxo-6-deoxy-D-glucose + H2O (R06513, EC 4.2.1.46). Catalysed by dTDP-glucose 4,6-dehydratase: APA01_18080, APA01_25900.
(3) dTDP-4-oxo-6-deoxy-D-glucose <=> dTDP-4-dehydro-beta-L-rhamnose (R06514, EC 5.1.3.13). Catalysed by dTDP-4-dehydrorhamnose 3,5-epimerase: APA01_25920.
(4) dTDP-4-dehydro-beta-L-rhamnose => dTDP-L-rhamnose. dTDP-L-rhamnose + NADP+ <=> dTDP-4-dehydro-beta-L-rhamnose + NADPH + H+ (R02777, EC 1.1.1.133). Catalysed by dTDP-4-dehydrorhamnose reductase: APA01_25930.

[Reaction sequence 3]
(1) D-Fructose 6-phosphate <=> D-Mannose 6-phosphate. D-Mannose 6-phosphate <=> D-Fructose 6-phosphate (R00772, EC 5.3.1.8). Catalysed by mannose-1-phosphate guanylyltransferase / mannose-6-phosphate isomerase: APA01_18380.
(2) D-Mannose 6-phosphate <=> D-Mannose 1-phosphate (R01818, EC 5.4.2.8). Catalysed by phosphomannomutase: APA01_11180.
(3) D-Mannose 1-phosphate => GDP-mannose. GTP + D-Mannose 1-phosphate <=> Diphosphate + GDP-mannose (R00885, EC 2.7.7.13). Catalysed by mannose-1-phosphate guanylyltransferase / mannose-6-phosphate isomerase: APA01_18380.

[Reaction sequence 4]
(1) UDP-glucose => UDP-glucuronate. UDP-glucose + H2O + 2 NAD+ <=> UDP-glucuronate + 2 NADH + 2 H+ (R00286, EC 1.1.1.22). Catalysed by UDPglucose 6-dehydrogenase: APA01_17690.
(2) UDP-glucuronate <=> UDP-D-galacturonate (R01385, EC 5.1.3.6). Catalysed by UDP-glucuronate 4-epimerase: APA01_24140.

[Reaction sequence 5]
(1) UDP-glucose <=> UDP-alpha-D-galactose (R00291, EC 5.1.3.2). Catalysed by UDP-glucose 4-epimerase: APA01_08610.
(2) UDP-alpha-D-galactose <=> UDP-alpha-D-galactofuranose (R00505, EC 5.4.99.9). Catalysed by UDP-galactopyranose mutase: APA01_17590.

[Reaction sequence 6 (genes listed for only part of it)]
(1) D-Ribulose 5-phosphate => D-Arabinose 5-phosphate. D-Arabinose 5-phosphate <=> D-Ribulose 5-phosphate (R01530, EC 5.3.1.13). Catalysed by arabinose-5-phosphate isomerase: kpsF_gutQ (APA01_06830).
(2) D-Arabinose 5-phosphate => 3-Deoxy-D-manno-octulosonate 8-phosphate. 3-Deoxy-D-manno-octulosonate 8-phosphate + Orthophosphate <=> Phosphoenolpyruvate + D-Arabinose 5-phosphate + H2O (R03254, EC 2.5.1.55). Catalysed by 2-dehydro-3-deoxyphosphooctonate aldolase (KDO 8-P synthase): APA01_12280.
(3) 3-Deoxy-D-manno-octulosonate 8-phosphate => 3-Deoxy-D-manno-octulosonate. Reaction R03350. No gene is listed for this step.
(4) 3-Deoxy-D-manno-octulosonate => CMP-3-deoxy-D-manno-octulosonate. CTP + 3-Deoxy-D-manno-octulosonate <=> Diphosphate + CMP-3-deoxy-D-manno-octulosonate (R03351, EC 2.7.7.38). Catalysed by 3-deoxy-manno-octulosonate cytidylyltransferase (CMP-KDO synthetase): APA01_11880.

[Reaction sequence 7 (genes listed for only part of it)]
(1) Sedoheptulose 7-phosphate => D-glycero-beta-D-manno-Heptose 7-phosphate. Reaction R05645. No gene is listed for this step.
(2) D-glycero-beta-D-manno-Heptose 7-phosphate => D-glycero-beta-D-manno-Heptose 1,7-bisphosphate. ATP + D-glycero-beta-D-manno-Heptose 7-phosphate <=> ADP + D-glycero-beta-D-manno-Heptose 1,7-bisphosphate (R05646, EC 2.7.1.167). Catalysed by D-beta-D-heptose 7-phosphate kinase / D-beta-D-heptose 1-phosphate adenosyltransferase: APA01_06890.
(3) D-glycero-beta-D-manno-Heptose 1,7-bisphosphate => D-glycero-beta-D-manno-Heptose 1-phosphate. Reaction R05647. No gene is listed for this step.
(4) D-glycero-beta-D-manno-Heptose 1-phosphate => ADP-D-glycero-beta-D-manno-heptose. ATP + D-glycero-beta-D-manno-Heptose 1-phosphate <=> Diphosphate + ADP-D-glycero-beta-D-manno-heptose (R05644, EC 2.7.7.70). Catalysed by D-beta-D-heptose 7-phosphate kinase / D-beta-D-heptose 1-phosphate adenosyltransferase: APA01_06890.
(5) ADP-D-glycero-beta-D-manno-heptose <=> ADP-L-glycero-beta-D-manno-heptose (R05176, EC 5.1.3.20). Catalysed by ADP-L-glycero-D-manno-heptose 6-epimerase: APA01_22980.

[Reaction sequence 8 (genes listed for only part of it)]
(1) alpha-D-Glucose => alpha-D-Glucose 6-phosphate. Reaction R01786 or R02189. No gene is listed for this step.
(2) alpha-D-Glucose 6-phosphate => D-Glucose 1-phosphate. D-Glucose 1-phosphate <=> alpha-D-Glucose 6-phosphate (R00959, EC 5.4.2.2). Catalysed by phosphoglucomutase: APA01_15810.
(3) D-Glucose 1-phosphate => UDP-glucose. UTP + D-Glucose 1-phosphate <=> Diphosphate + UDP-glucose (R00289, EC 2.7.7.9). Catalysed by UTP--glucose-1-phosphate uridylyltransferase: APA01_11170.

[Further reactions]
UDP-2-acetamido-2-deoxy-alpha-D-ribo-hex-3-uluronate => UDP-2-acetamido-3-amino-2,3-dideoxy-alpha-D-glucuronate. UDP-2-acetamido-2-deoxy-alpha-D-ribo-hex-3-uluronate + L-Glutamate <=> UDP-2-acetamido-3-amino-2,3-dideoxy-alpha-D-glucuronate + 2-Oxoglutarate (R10141, EC 2.6.1.98). Catalysed by UDP-2-acetamido-2-deoxy-ribo-hexuluronate aminotransferase: degT (APA01_01020).
1,6-Anhydro-N-acetyl-beta-muramate => N-Acetylmuramic acid 6-phosphate. ATP + 1,6-Anhydro-N-acetyl-beta-muramate + H2O <=> ADP + N-Acetylmuramic acid 6-phosphate (R12755, EC 2.7.1.170). Catalysed by anhydro-N-acetylmuramic acid kinase: APA01_21810.
alpha-D-Glucose 6-phosphate <=> D-Fructose 6-phosphate (R13199, EC 5.3.1.9). Catalysed by transaldolase / glucose-6-phosphate isomerase: APA01_23120.
UDP-L-arabinose <=> UDP-L-arabinofuranose (R09009, EC 5.4.99.9). Catalysed by UDP-galactopyranose mutase: APA01_17590.
D-Fructose => D-Fructose 6-phosphate. ATP + D-Fructose <=> ADP + D-Fructose 6-phosphate (R00760, EC 2.7.1.4). Catalysed by fructokinase: APA01_14900.

The pathway described above: Biosynthesis of nucleotide sugars - Acetobacter pasteurianus IFO 3283-01
KEGG pathway apt01250
Class: Pathway map

[Modules complete in this genome]
dTDP-L-Rha biosynthesis, Glc-1P => dTDP-L-Rha (M00793)
UDP-GlcNAc biosynthesis, prokaryotes, Fru-6P => UDP-GlcNAc (M00909)
UDP-MurNAc biosynthesis, Fru-6P => UDP-MurNAc (M00995)
UDP-GlcA/GalA biosynthesis, UDP-Glc => UDP-GlcA => UDP-GalA (M00999)
UDP-Galf biosynthesis, UDP-Glc => UDP-Galf (M01004)
GDP-Man biosynthesis, Fru-6P => GDP-Man (M01000)
